# Cardiolipin Biosynthesis CL(18:1(9Z)/18:4(6Z,9Z,12Z,15Z)/16:0/18:4(6Z,9Z,12Z,15Z)) (SMP0653396)

Organism: Rattus norvegicus
Category: Metabolite Pathway / Metabolic
Propagated by homology from SMP0214965

## Description
Cardiolipin (CL) is an important component of the inner mitochondrial membrane where it constitutes about 20% of the total lipid composition. It is essential for the optimal function of numerous enzymes that are involved in mitochondrial energy metabolism (Wikipedia). Cardiolipin biosynthesis occurs mainly in the mitochondria, but there also exists an alternative synthesis route for CDP-diacylglycerol that takes place in the endoplasmic reticulum. This second route may supplement this pathway. All membrane-localized enzymes are coloured dark green in the image. First, dihydroxyacetone phosphate (or glycerone phosphate) from glycolysis is used by the cytosolic enzyme glycerol-3-phosphate dehydrogenase [NAD(+)] to synthesize sn-glycerol 3-phosphate. Second, the mitochondrial outer membrane enzyme glycerol-3-phosphate acyltransferase esterifies an acyl-group to the sn-1 position of sn-glycerol 3-phosphate to form 1-acyl-sn-glycerol 3-phosphate (lysophosphatidic acid or LPA). Third, the enzyme 1-acyl-sn-glycerol-3-phosphate acyltransferase converts LPA into phosphatidic acid (PA or 1,2-diacyl-sn-glycerol 3-phosphate) by esterifying an acyl-group to the sn-2 position of the glycerol backbone. PA is then transferred to the inner mitochondrial membrane to continue cardiolipin synthesis. Fourth, magnesium-dependent phosphatidate cytidylyltransferase catalyzes the conversion of PA into CDP-diacylglycerol. Fifth, CDP-diacylglycerol--glycerol-3-phosphate 3-phosphatidyltransferase synthesizes phosphatidylglycerophosphate (PGP). Sixth, phosphatidylglycerophosphatase and protein-tyrosine phosphatase dephosphorylates PGP to form phosphatidylglycerol (PG). Last, cardiolipin synthase catalyzes the synthesis of cardiolipin by transferring a phosphatidyl group from a second CDP-diacylglycerol to PG. It requires a divalent metal cation cofactor.

## References
PMID 15057822, PMID 22673903, PMID 15489334, PMID 15632090